AGORA2 Escherichia coli p0305293 11: Urea cycle
Organism: Escherichia coli p0305293 11
7 reactions and 10 genes.

1. N-acetylglutamate synthase (ACGS), EC 2.3.1.1
   Acetyl-CoA + L-glutamate → N-acetyl-L-glutamate(2-) + CoA + H+  (cytosol)
   Genes: 1116099.3.3296_1.peg
   MetaNetX MNXR30582

2. Acetylornithine deacetylase, reversible (ACODAr), EC 3.5.1.14, 3.5.1.16
   N(2)-acetyl-L-ornithine + H2O ⇌ Acetate + Ornithine  (cytosol)
   Genes: 1116099.3.1843_14.peg or 1116099.3.2261_10.peg or 1116099.3.3120_14.peg or 1116099.3.4540_8.peg
   MetaNetX MNXR30607

3. ornithine carbamoyltransferase (OCBT), EC 2.1.3.3
   Carbamoyl phosphate + Ornithine ⇌ L-citrulline + H+ + phosphate  (cytosol)
   Genes: 1116099.3.4874_21.peg
   MetaNetX MNXR51003

4. Ornithine Decarboxylase (ORNDC), EC 4.1.1.17
   H+ + Ornithine → CO2 + Putrescine  (cytosol)
   Genes: ECP030529311_RS05050 or ECP030529311_RS17895
   Rhea 22967; KEGG R00670; MetaNetX MNXR102209

5. Spermidine Synthase (SPMS), EC 2.5.1.16
   S-Adenosylmethioninamine + Putrescine → 5-Methylthioadenosine + H+ + Spermidine  (cytosol)
   Genes: ECP030529311_RS02430
   KEGG R01920; MetaNetX MNXR95860

6. N-acetyl-g-glutamyl-phosphate reductase (AGPR), EC 1.2.1.38
   2-acetamido-5-oxopentanoate + NADP+ + phosphate ⇌ N-acetyl-L-gamma-glutamyl phosphate(3-) + H+ + NADPH  (cytosol)
   Genes: 1116099.3.4506_5.peg
   MetaNetX MNXR571

7. L-Glutamate 5-Semialdehyde Dehydratase (Spontaneous) (G5SADs)
   L-Glutamate 5-semialdehyde → 1-Pyrroline-5-carboxylate + H2O + H+  (cytosol)
   Rhea 28237; KEGG R03314; MetaNetX MNXR99897

Genes: 1116099.3.3296_1.peg, 1116099.3.1843_14.peg, 1116099.3.2261_10.peg, 1116099.3.3120_14.peg, 1116099.3.4540_8.peg, 1116099.3.4506_5.peg, 1116099.3.4874_21.peg, ECP030529311_RS05050, ECP030529311_RS17895, ECP030529311_RS02430